A KEGG organism pathway
Organism: Coxiella endosymbiont of Amblyomma sculptum (Prokaryotes > Bacteria > other Gammaproteobacteria > Coxiella)
Projected from a reference pathway through KEGG orthologs, so not all of it need apply to this organism.

Reaction sequence 1
1. L-Glutamate => gamma-L-Glutamyl-L-cysteine. ATP + L-Glutamate + L-Cysteine <=> ADP + Orthophosphate + gamma-L-Glutamyl-L-cysteine (R00894, EC 6.3.2.2). Catalysed by glutamate---cysteine ligase: gshA (EGQ50_00165).
2. gamma-L-Glutamyl-L-cysteine => Glutathione. ATP + gamma-L-Glutamyl-L-cysteine + Glycine <=> ADP + Orthophosphate + Glutathione (R00497, EC 6.3.2.3). Catalysed by glutathione synthase: EGQ50_00160.

Further reactions
* Cys-Gly => Glycine + L-Cysteine. Cys-Gly + H2O <=> L-Cysteine + Glycine (R00899, EC 3.4.11.2). Catalysed by aminopeptidase N: pepN (EGQ50_01845).
* R-S-Cysteinylglycine => S-Substituted L-cysteine + Glycine. R-S-Cysteinylglycine + H2O <=> S-Substituted L-cysteine + Glycine (R04951, EC 3.4.11.2). Catalysed by aminopeptidase N: pepN.
* NADP+ => NADPH. Isocitrate + NADP+ <=> 2-Oxoglutarate + CO2 + NADPH + H+ (R00267, EC 1.1.1.42). Catalysed by isocitrate dehydrogenase: EGQ50_02645.
* L-Ornithine => Putrescine. L-Ornithine <=> Putrescine + CO2 (R00670, EC 4.1.1.17). Catalysed by ornithine decarboxylase: EGQ50_01040.

The pathway described above: Glutathione metabolism - Coxiella endosymbiont of Amblyomma sculptum
KEGG pathway cend00480
Class: Metabolism > Metabolism of other amino acids

Modules complete in this genome
* Glutathione biosynthesis, glutamate => glutathione (M00118)
